Transport in Listeria monocytogenes serotype 1/2a str. 98-2035
Subsystem of 1196178.3 (emmamglass/PATHGENN), a genome-scale metabolic model of Listeria monocytogenes serotype 1/2a str. 98-2035. It holds 34 reactions.
The model file names no subsystems; reactions are grouped by the subsystem or pathway that their identifiers have in BiGG, VMH, KEGG or MetaCyc, so a group may be only a fragment of its pathway.

- L-Tyrosine [extracellular] => L-Tyrosine [cytosol]. L-tyrosine transport via diffusion (extracellular to periplasm), no gene assigned.
- Pyridoxol [extracellular] + H2O [cytosol] + ATP [cytosol] => ADP [cytosol] + Phosphate [cytosol] + H+ [cytosol] + Pyridoxol [cytosol]. Pyridoxine active transporter, no gene assigned.
- K+ [extracellular] => K+ [cytosol]. Potassium uptake (EC 1.A.1.-.-), no gene assigned.
- Co2+ [extracellular] => Co2+ [cytosol]. cobalt (Co+2) transport via diffusion (extracellular to periplasm), no gene assigned.
- Cl- [extracellular] => Cl- [cytosol]. chloride (Cl-1) transport via diffusion (extracellular to periplasm), no gene assigned.
- L-Arginine [extracellular] => L-Arginine [cytosol]. L-arginine transport via diffusion, no gene assigned.
- Folate [extracellular] => Folate [cytosol]. Folate Transport (Plasma Membrane), no gene assigned.
- L-Leucine [extracellular] => L-Leucine [cytosol]. L-leucine transport via diffusion (extracellular to periplasm), no gene assigned.
- BIOT [extracellular] => BIOT [cytosol]. TRANS-RXN0-240.cp, no gene assigned.
- Nicotinamide [extracellular] => Nicotinamide [cytosol]. Nicotinamide Transport, no gene assigned.
- Mn2+ [extracellular] => Mn2+ [cytosol]. manganese transport in via permease (no H+), no gene assigned.
- Thyminose [extracellular] => Thyminose [cytosol]. Trans-Rxnavi-26433.Ce.Brachyexp.2-Deoxyribose_2-Deoxyribose, no gene assigned.
- L-Methionine [extracellular] => L-Methionine [cytosol]. L-methionine transport via diffusion (extracellular to periplasm), no gene assigned.
- L-Glutamate [extracellular] + L-Proline [extracellular] => L-Glutamate [cytosol] + L-Proline [cytosol]. -, no gene assigned.
- L-Cysteine [extracellular] => L-Cysteine [cytosol]. L-cysteine transport via diffusion (extracellular to periplasm), no gene assigned.
- L-Lysine [extracellular] => L-Lysine [cytosol]. Trans-Rxnbwi-115362.Ce.Maizeexp.Lys_Lys, no gene assigned.
- Phosphate [extracellular] => Phosphate [cytosol]. phosphate transport via diffusion (extracellular to periplasm), no gene assigned.
- L-Histidine [extracellular] => L-Histidine [cytosol]. L-histidine transport via diffusion (extracellular to periplasm), no gene assigned.
- L-Valine [extracellular] => L-Valine [cytosol]. Trans-Rxnbwi-115362.Ce.Maizeexp.Val_Val, no gene assigned.
- Mg [extracellular] => Mg [cytosol]. magnesium transport in/out via permease (no H+) (EC 1.A.35.-.-), no gene assigned.
- Na+ [extracellular] + L-Leucine [extracellular] => L-Leucine [cytosol] + Na+ [cytosol]. L-Leucine Transport In Via Sodium Symport, no gene assigned.
- L-Tryptophan [extracellular] => L-Tryptophan [cytosol]. tryptophan uptake, no gene assigned.
- Riboflavin [extracellular] => Riboflavin [cytosol]. Riboflavin permease, no gene assigned.
- HYXN [extracellular] => HYXN [cytosol]. Hypoxanthine transport via diffusion (extracellular to periplasm), no gene assigned.
- Ca2+ [extracellular] => Ca2+ [cytosol]. calcium (Ca+2) transport via diffusion (extracellular to periplasm), no gene assigned.
- L-Isoleucine [extracellular] => L-Isoleucine [cytosol]. L-isoleucine transport via diffusion (extracellular to periplasm), no gene assigned.
- D-Glucose [extracellular] => D-Glucose [cytosol]. glucose transport via diffusion (extracellular to periplasm), no gene assigned.
- L-Serine [extracellular] + Na+ [extracellular] => L-Serine [cytosol] + Na+ [cytosol]. L-serine via sodium symport (periplasm), no gene assigned.
- L-Asparagine [extracellular] => L-Asparagine [cytosol]. Trans-Rxnbwi-115362.Ce.Maizeexp.Asn_Asn, no gene assigned.
- L-Threonine [extracellular] => L-Threonine [cytosol]. L-threonine transport via diffusion (extracellular to periplasm), no gene assigned.
- Glycine [extracellular] => Glycine [cytosol]. Trans-Rxnbwi-115362.Ce.Maizeexp.Gly_Gly, no gene assigned.
- L-Alanine [extracellular] + Na+ [extracellular] => L-Alanine [cytosol] + Na+ [cytosol]. Alanine-Sodium Symporter, no gene assigned.
- L-Phenylalanine [extracellular] => L-Phenylalanine [cytosol]. L-phenylalanine transport via diffusion (extracellular to periplasm), no gene assigned.
- L-Glutamine [extracellular] => L-Glutamine [cytosol]. L-glutamine transport via diffusion (extracellular to periplasm), no gene assigned.